One subsystem of Model Exported from COBRA Toolbox (hongzhonglu/yeast_GEM_multi_omics_analysis), a genome-scale metabolic model of Saccharomyces cerevisiae S288C: 10 reactions and 7 genes.

reaction | equation | compartment | EC | gene rule | PMID
aldehyde dehydrogenase (tryptophol, NAD) | H+ + indol-3-ylacetaldehyde + NADH => NAD + tryptophol | cytoplasm | - | ADH5 or SFA1 or ADH1 | -
aldehyde dehydrogenase (tryptophol, NAD) | H+ + indol-3-ylacetaldehyde + NADH => NAD + tryptophol | cytoplasm | - | ADH4 or ADH3 | -
formaldehyde dehydrogenase | formaldehyde + glutathione + NAD => H+ + NADH + S-formylglutathione | cytoplasm | - | SFA1 | -
tyrosine transaminase | 3-(4-hydroxyphenyl)pyruvate + L-glutamate <=> 2-oxoglutarate + L-tyrosine | cytoplasm | - | ARO8 | -
tyrosine transaminase | 3-(4-hydroxyphenyl)pyruvate + L-glutamate => 2-oxoglutarate + L-tyrosine | cytoplasm | - | AAT2 | -
acid phosphatase / phosphotransferase | H2O + O(4)-phospho-L-tyrosine => L-tyrosine + phosphate | cytoplasm | - | - | -
4-Hydroxyphenylpyruvate:oxygen oxidoreductase (hydroxylating,decarboxylating) | 3-(4-hydroxyphenyl)pyruvate + oxygen => carbon dioxide + homogentisate | cytoplasm | - | - | -
Homogentisate:oxygen 1,2-oxidoreductase (decyclizing) | oxygen + homogentisate => H+ + 4-maleylacetoacetate | cytoplasm | - | - | -
4-Maleylacetoacetate cis-trans-isomerase | 4-maleylacetoacetate => 4-fumarylacetoacetate | cytoplasm | - | - | -
4-fumarylacetoacetate fumarylhydrolase | H2O + 4-fumarylacetoacetate => fumarate + H+ + acetoacetate | cytoplasm | - | - | -

Genes: ADH5, SFA1, ADH1, ADH4, ADH3, ARO8, AAT2

Subsystem: Tyrosine metabolism